One subsystem of Model Exported from COBRA Toolbox (hongzhonglu/yeast_GEM_multi_omics_analysis), a genome-scale metabolic model of Saccharomyces cerevisiae S288C: 40 reactions.

reaction | equation | compartment | EC | gene rule | PMID
phosphatidate (1-16:0, 2-16:1) transport, ER membrane-vacuolar membrane | phosphatidate (1-16:0, 2-16:1) (s_2954) <=> phosphatidate (1-16:0, 2-16:1) (s_2975) | cytoplasm | - | - | -
phosphatidate (1-16:1, 2-16:1) transport, ER membrane-vacuolar membrane | phosphatidate (1-16:1, 2-16:1) (s_2956) <=> phosphatidate (1-16:1, 2-16:1) (s_2981) | cytoplasm | - | - | -
phosphatidate (1-18:0, 2-16:1) transport, ER membrane-vacuolar membrane | phosphatidate (1-18:0, 2-16:1) (s_2958) <=> phosphatidate (1-18:0, 2-16:1) (s_2985) | cytoplasm | - | - | -
phosphatidate (1-18:1, 2-16:1) transport, ER membrane-vacuolar membrane | phosphatidate (1-18:1, 2-16:1) (s_2960) <=> phosphatidate (1-18:1, 2-16:1) (s_2989) | cytoplasm | - | - | -
phosphatidate (1-16:0, 2-18:1) transport, ER membrane-vacuolar membrane | phosphatidate (1-16:0, 2-18:1) (s_2955) <=> phosphatidate (1-16:0, 2-18:1) (s_2979) | cytoplasm | - | - | -
phosphatidate (1-16:1, 2-18:1) transport, ER membrane-vacuolar membrane | phosphatidate (1-16:1, 2-18:1) (s_2957) <=> phosphatidate (1-16:1, 2-18:1) (s_2983) | cytoplasm | - | - | -
phosphatidate (1-18:0, 2-18:1) transport, ER membrane-vacuolar membrane | phosphatidate (1-18:0, 2-18:1) (s_2959) <=> phosphatidate (1-18:0, 2-18:1) (s_2987) | cytoplasm | - | - | -
phosphatidate (1-18:1, 2-18:1) transport, ER membrane-vacuolar membrane | phosphatidate (1-18:1, 2-18:1) (s_2961) <=> phosphatidate (1-18:1, 2-18:1) (s_2991) | cytoplasm | - | - | -
1-phosphatidyl-1D-myo-inositol (1-16:0, 2-16:1) transport, ER membrane-vacuolar membrane | 1-phosphatidyl-1D-myo-inositol (1-16:0, 2-16:1) (s_3118) <=> 1-phosphatidyl-1D-myo-inositol (1-16:0, 2-16:1) (s_3340) | cytoplasm | - | - | -
1-phosphatidyl-1D-myo-inositol (1-16:1, 2-16:1) transport, ER membrane-vacuolar membrane | 1-phosphatidyl-1D-myo-inositol (1-16:1, 2-16:1) (s_3119) <=> 1-phosphatidyl-1D-myo-inositol (1-16:1, 2-16:1) (s_3344) | cytoplasm | - | - | -
1-phosphatidyl-1D-myo-inositol (1-18:0, 2-16:1) transport, ER membrane-vacuolar membrane | 1-phosphatidyl-1D-myo-inositol (1-18:0, 2-16:1) (s_3120) <=> 1-phosphatidyl-1D-myo-inositol (1-18:0, 2-16:1) (s_3346) | cytoplasm | - | - | -
1-phosphatidyl-1D-myo-inositol (1-18:1, 2-16:1) transport, ER membrane-vacuolar membrane | 1-phosphatidyl-1D-myo-inositol (1-18:1, 2-16:1) (s_3121) <=> 1-phosphatidyl-1D-myo-inositol (1-18:1, 2-16:1) (s_3348) | cytoplasm | - | - | -
1-phosphatidyl-1D-myo-inositol (1-16:0, 2-18:1) transport, ER membrane-vacuolar membrane | 1-phosphatidyl-1D-myo-inositol (1-16:0, 2-18:1) (s_3122) <=> 1-phosphatidyl-1D-myo-inositol (1-16:0, 2-18:1) (s_3350) | cytoplasm | - | - | -
1-phosphatidyl-1D-myo-inositol (1-16:1, 2-18:1) transport, ER membrane-vacuolar membrane | 1-phosphatidyl-1D-myo-inositol (1-16:1, 2-18:1) (s_3123) <=> 1-phosphatidyl-1D-myo-inositol (1-16:1, 2-18:1) (s_3352) | cytoplasm | - | - | -
1-phosphatidyl-1D-myo-inositol (1-18:0, 2-18:1) transport, ER membrane-vacuolar membrane | 1-phosphatidyl-1D-myo-inositol (1-18:0, 2-18:1) (s_3124) <=> 1-phosphatidyl-1D-myo-inositol (1-18:0, 2-18:1) (s_3354) | cytoplasm | - | - | -
1-phosphatidyl-1D-myo-inositol (1-18:1, 2-18:1) transport, ER membrane-vacuolar membrane | 1-phosphatidyl-1D-myo-inositol (1-18:1, 2-18:1) (s_3125) <=> 1-phosphatidyl-1D-myo-inositol (1-18:1, 2-18:1) (s_3356) | cytoplasm | - | - | -
phosphatidyl-L-serine (1-16:0, 2-16:1) transport, ER membrane-vacuolar membrane | phosphatidyl-L-serine (1-16:0, 2-16:1) (s_3109) <=> phosphatidyl-L-serine (1-16:0, 2-16:1) (s_3163) | cytoplasm | - | - | -
phosphatidyl-L-serine (1-16:1, 2-16:1) transport, ER membrane-vacuolar membrane | phosphatidyl-L-serine (1-16:1, 2-16:1) (s_3110) <=> phosphatidyl-L-serine (1-16:1, 2-16:1) (s_3167) | cytoplasm | - | - | -
phosphatidyl-L-serine (1-18:0, 2-16:1) transport, ER membrane-vacuolar membrane | phosphatidyl-L-serine (1-18:0, 2-16:1) (s_3111) <=> phosphatidyl-L-serine (1-18:0, 2-16:1) (s_3169) | cytoplasm | - | - | -
phosphatidyl-L-serine (1-18:1, 2-16:1) transport, ER membrane-vacuolar membrane | phosphatidyl-L-serine (1-18:1, 2-16:1) (s_3112) <=> phosphatidyl-L-serine (1-18:1, 2-16:1) (s_3171) | cytoplasm | - | - | -
phosphatidyl-L-serine (1-16:0, 2-18:1) transport, ER membrane-vacuolar membrane | phosphatidyl-L-serine (1-16:0, 2-18:1) (s_3113) <=> phosphatidyl-L-serine (1-16:0, 2-18:1) (s_3173) | cytoplasm | - | - | -
phosphatidyl-L-serine (1-16:1, 2-18:1) transport, ER membrane-vacuolar membrane | phosphatidyl-L-serine (1-16:1, 2-18:1) (s_3114) <=> phosphatidyl-L-serine (1-16:1, 2-18:1) (s_3175) | cytoplasm | - | - | -
phosphatidyl-L-serine (1-18:0, 2-18:1) transport, ER membrane-vacuolar membrane | phosphatidyl-L-serine (1-18:0, 2-18:1) (s_3115) <=> phosphatidyl-L-serine (1-18:0, 2-18:1) (s_3177) | cytoplasm | - | - | -
phosphatidyl-L-serine (1-18:1, 2-18:1) transport, ER membrane-vacuolar membrane | phosphatidyl-L-serine (1-18:1, 2-18:1) (s_3116) <=> phosphatidyl-L-serine (1-18:1, 2-18:1) (s_3179) | cytoplasm | - | - | -
phosphatidylethanolamine (1-16:0, 2-16:1) transport, vacuolar membrane-ER membrane | phosphatidylethanolamine (1-16:0, 2-16:1) (s_3166) <=> phosphatidylethanolamine (1-16:0, 2-16:1) (s_3181) | cytoplasm | - | - | -
phosphatidylethanolamine (1-16:1, 2-16:1) transport, vacuolar membrane-ER membrane | phosphatidylethanolamine (1-16:1, 2-16:1) (s_3168) <=> phosphatidylethanolamine (1-16:1, 2-16:1) (s_3185) | cytoplasm | - | - | -
phosphatidylethanolamine (1-18:0, 2-16:1) transport, vacuolar membrane-ER membrane | phosphatidylethanolamine (1-18:0, 2-16:1) (s_3170) <=> phosphatidylethanolamine (1-18:0, 2-16:1) (s_3187) | cytoplasm | - | - | -
phosphatidylethanolamine (1-18:1, 2-16:1) transport, vacuolar membrane-ER membrane | phosphatidylethanolamine (1-18:1, 2-16:1) (s_3172) <=> phosphatidylethanolamine (1-18:1, 2-16:1) (s_3189) | cytoplasm | - | - | -
phosphatidylethanolamine (1-16:0, 2-18:1) transport, vacuolar membrane-ER membrane | phosphatidylethanolamine (1-16:0, 2-18:1) (s_3174) <=> phosphatidylethanolamine (1-16:0, 2-18:1) (s_3191) | cytoplasm | - | - | -
phosphatidylethanolamine (1-16:1, 2-18:1) transport, vacuolar membrane-ER membrane | phosphatidylethanolamine (1-16:1, 2-18:1) (s_3176) <=> phosphatidylethanolamine (1-16:1, 2-18:1) (s_3193) | cytoplasm | - | - | -
phosphatidylethanolamine (1-18:0, 2-18:1) transport, vacuolar membrane-ER membrane | phosphatidylethanolamine (1-18:0, 2-18:1) (s_3178) <=> phosphatidylethanolamine (1-18:0, 2-18:1) (s_3195) | cytoplasm | - | - | -
phosphatidylethanolamine (1-18:1, 2-18:1) transport, vacuolar membrane-ER membrane | phosphatidylethanolamine (1-18:1, 2-18:1) (s_3180) <=> phosphatidylethanolamine (1-18:1, 2-18:1) (s_3197) | cytoplasm | - | - | -
1-phosphatidyl-1D-myo-inositol 3-phosphate (1-16:0, 2-16:1) transport, vacuolar membrane-ER membrane | 1-phosphatidyl-1D-myo-inositol 3-phosphate (1-16:0, 2-16:1) (s_3392) <=> 1-phosphatidyl-1D-myo-inositol 3-phosphate (1-16:0, 2-16:1) (s_3560) | cytoplasm | - | - | -
1-phosphatidyl-1D-myo-inositol 3-phosphate (1-16:1, 2-16:1) transport, vacuolar membrane-ER membrane | 1-phosphatidyl-1D-myo-inositol 3-phosphate (1-16:1, 2-16:1) (s_3393) <=> 1-phosphatidyl-1D-myo-inositol 3-phosphate (1-16:1, 2-16:1) (s_3561) | cytoplasm | - | - | -
1-phosphatidyl-1D-myo-inositol 3-phosphate (1-18:0, 2-16:1) transport, vacuolar membrane-ER membrane | 1-phosphatidyl-1D-myo-inositol 3-phosphate (1-18:0, 2-16:1) (s_3394) <=> 1-phosphatidyl-1D-myo-inositol 3-phosphate (1-18:0, 2-16:1) (s_3562) | cytoplasm | - | - | -
1-phosphatidyl-1D-myo-inositol 3-phosphate (1-18:1, 2-16:1) transport, vacuolar membrane-ER membrane | 1-phosphatidyl-1D-myo-inositol 3-phosphate (1-18:1, 2-16:1) (s_3395) <=> 1-phosphatidyl-1D-myo-inositol 3-phosphate (1-18:1, 2-16:1) (s_3563) | cytoplasm | - | - | -
1-phosphatidyl-1D-myo-inositol 3-phosphate (1-16:0, 2-18:1) transport, vacuolar membrane-ER membrane | 1-phosphatidyl-1D-myo-inositol 3-phosphate (1-16:0, 2-18:1) (s_3396) <=> 1-phosphatidyl-1D-myo-inositol 3-phosphate (1-16:0, 2-18:1) (s_3564) | cytoplasm | - | - | -
1-phosphatidyl-1D-myo-inositol 3-phosphate (1-16:1, 2-18:1) transport, vacuolar membrane-ER membrane | 1-phosphatidyl-1D-myo-inositol 3-phosphate (1-16:1, 2-18:1) (s_3397) <=> 1-phosphatidyl-1D-myo-inositol 3-phosphate (1-16:1, 2-18:1) (s_3565) | cytoplasm | - | - | -
1-phosphatidyl-1D-myo-inositol 3-phosphate (1-18:0, 2-18:1) transport, vacuolar membrane-ER membrane | 1-phosphatidyl-1D-myo-inositol 3-phosphate (1-18:0, 2-18:1) (s_3398) <=> 1-phosphatidyl-1D-myo-inositol 3-phosphate (1-18:0, 2-18:1) (s_3566) | cytoplasm | - | - | -
1-phosphatidyl-1D-myo-inositol 3-phosphate (1-18:1, 2-18:1) transport, vacuolar membrane-ER membrane | 1-phosphatidyl-1D-myo-inositol 3-phosphate (1-18:1, 2-18:1) (s_3399) <=> 1-phosphatidyl-1D-myo-inositol 3-phosphate (1-18:1, 2-18:1) (s_3567) | cytoplasm | - | - | -

Subsystem: Transport [erm, vm]